Steroid degradation in Delftia acidovorans (strain DSM 14801 / SPH-1)
Subsystem of Path2Models BMID000000141822, a genome-scale metabolic model of Delftia acidovorans (strain DSM 14801 / SPH-1). It holds 6 reactions and 1 gene.
The model assigns no subsystems; reactions are grouped by the KEGG pathway of their KEGG reaction, so a group may be only a fragment of its pathway. Arrows are two-way because the pipeline did not curate directions.

1. 4,5:9,10-diseco-3-hydroxy-5,9,17-trioxoandrosta-1(10),2-diene-4-oate hydrolase ( (2Z,4Z)-2-hydroxyhexa-2,4-dienoate-forming), EC 3.7.1.17
   H2O + 3-Hydroxy-5,9,17-trioxo-4,5:9,10-disecoandrosta-1(10),2-dien-4-oate <-> H(+) + 2-Hydroxy-cis-hex-2,4-dienoate + 9,17-dioxo-1,2,3,4,10,19-hexanorandrostan-5-oate  (intracellular)

2. 3,4-Dihydroxy-9,10-secoandrosta-1,3,5(10)-triene-9,17-dione:oxygen 4,5-oxidoreductase (decyclizing), EC 1.13.11.25
   H(+) + 3-Hydroxy-5,9,17-trioxo-4,5:9,10-disecoandrosta-1(10),2-dien-4-oate <-> 3,4-dihydroxy-9,10-secoandrosta-1,3,5(10)-triene-9,17-dione + dioxygen  (intracellular)

3. 3-hydroxy-9,10-secoandrosta-1,3,5(10)-triene-9,17-dione,FMNH2:oxygen oxidoreductase, EC 1.14.14.12
   H(+) + H2O + 3,4-dihydroxy-9,10-secoandrosta-1,3,5(10)-triene-9,17-dione + flavin mononucleotide <-> FMNH2 + dioxygen + 3-hydroxy-9,10-secoandrosta-1,3,5(10)-triene-9,17-dione  (intracellular)

4. R09885
   3-hydroxy-9,10-secoandrosta-1,3,5(10)-triene-9,17-dione <-> 9alpha-hydroxyandrosta-1,4-diene-3,17-dione  (intracellular)

5. androsta-1,4-diene-3,17-dione,NADH:oxygen oxidoreductase (9alpha-hydroxylating), EC 1.14.13.142
   H2O + 9alpha-hydroxyandrosta-1,4-diene-3,17-dione + NAD(+) <-> H(+) + NADH(2-) + androsta-1,4-diene-3,17-dione + dioxygen  (intracellular)
   Genes: MetaCyc_GHK3_832_MONOMER

6. androstenedione:acceptor Delta1-oxidoreductase, EC 1.3.99.4
   androstenedione + an oxidized electron acceptor <-> AH2 + androsta-1,4-diene-3,17-dione  (intracellular)